Peptide metabolism in Klebsiella oxytoca KCTC 1686
Subsystem of AGORA2 Klebsiella oxytoca KCTC 1686, a genome-scale metabolic model of Klebsiella oxytoca KCTC 1686, version 2.01. It holds 18 reactions and 8 genes.
Reactions are grouped by the subsystem they have in other AGORA2 strains.

- L-alanyl-L-aspartate + H2O <-> L-alanine + L-aspartate in the cytoplasm. Hydrolysis of L-alanyl-L-aspartate (EC 3.4.11.23), encoded by g.23273.CDS.4870 or g.23273.CDS.2772 or g.23273.CDS.4539 or g.23273.CDS.1110 or g.23273.CDS.3495 or g.23273.CDS.2516 or g.23273.CDS.3349 or g.23273.CDS.5381 or g.23273.CDS.3349.
- L-alanyl-L-glutamine + H2O <-> L-alanine + L-glutamine in the cytoplasm. Hydrolysis of L-alanyl-L-glutamine (EC 3.4.11.23), encoded by g.23273.CDS.4870 or g.23273.CDS.2772 or g.23273.CDS.1110 or g.23273.CDS.4539 or g.23273.CDS.3495 or g.23273.CDS.2516 or g.23273.CDS.3349 or g.23273.CDS.5381 or g.23273.CDS.3349.
- L-alanyl-L-glutamate + H2O <-> L-alanine + L-glutamate in the cytoplasm. Hydrolysis of L-alanyl-L-glutamate (EC 3.4.11.23), encoded by g.23273.CDS.4870 or g.23273.CDS.2772 or g.23273.CDS.1110 or g.23273.CDS.4539 or g.23273.CDS.3495 or g.23273.CDS.2516 or g.23273.CDS.3349 or g.23273.CDS.5381 or g.23273.CDS.3349.
- L-alanylglycine + H2O <-> L-alanine + Glycine in the cytoplasm. Hydrolysis of L-alanylglycine (EC 3.4.11.23), encoded by g.23273.CDS.2772 or g.23273.CDS.4870 or g.23273.CDS.4539 or g.23273.CDS.1110 or g.23273.CDS.3495 or g.23273.CDS.2516 or g.23273.CDS.3349 or g.23273.CDS.5381 or g.23273.CDS.3349.
- L-alanyl-L-histidine + H2O <-> L-alanine + L-histidine in the cytoplasm. Hydrolysis of L-alanyl-L-histidine (EC 3.4.11.23), encoded by g.23273.CDS.4870 or g.23273.CDS.2772 or g.23273.CDS.4539 or g.23273.CDS.1110 or g.23273.CDS.3495 or g.23273.CDS.2516 or g.23273.CDS.3349 or g.23273.CDS.5381 or g.23273.CDS.3349.
- L-alanyl-L-leucine + H2O <-> L-alanine + L-leucine in the cytoplasm. Hydrolysis of L-alanyl-L-leucine (EC 3.4.11.23), encoded by g.23273.CDS.4870 or g.23273.CDS.2772 or g.23273.CDS.4539 or g.23273.CDS.1110 or g.23273.CDS.3495 or g.23273.CDS.2516 or g.23273.CDS.3349 or g.23273.CDS.5381 or g.23273.CDS.3349.
- L-alanyl-L-threonine + H2O <-> L-alanine + L-threonine in the cytoplasm. Hydrolysis of L-alanyl-L-threonine (EC 3.4.11.23), encoded by g.23273.CDS.2772 or g.23273.CDS.4870 or g.23273.CDS.4539 or g.23273.CDS.1110 or g.23273.CDS.3495 or g.23273.CDS.2516 or g.23273.CDS.3349 or g.23273.CDS.5381 or g.23273.CDS.3349.
- H2O + L-methionyl-L-alanine <-> L-alanine + L-methionine in the cytoplasm. Hydrolysis of L-methionyl-L-alanine (EC 3.4.11.23), encoded by g.23273.CDS.4870 or g.23273.CDS.2772 or g.23273.CDS.1110 or g.23273.CDS.4539 or g.23273.CDS.3495 or g.23273.CDS.2516 or g.23273.CDS.3349 or g.23273.CDS.5381 or g.23273.CDS.3349.
- Glycyl-L-methionine + H2O <-> Glycine + L-methionine in the cytoplasm. Hydrolysis of Glycyl-L-methionine (EC 3.4.11.23), encoded by g.23273.CDS.4870 or g.23273.CDS.2772 or g.23273.CDS.1110 or g.23273.CDS.4539 or g.23273.CDS.3495 or g.23273.CDS.2516 or g.23273.CDS.3349 or g.23273.CDS.5381 or g.23273.CDS.3349.
- Glycyl-L-asparagine + H2O <-> L-asparagine + Glycine in the cytoplasm. Hydrolysis of Glycyl-L-asparagine (EC 3.4.11.23), encoded by g.23273.CDS.2772 or g.23273.CDS.4870 or g.23273.CDS.1110 or g.23273.CDS.4539 or g.23273.CDS.3495 or g.23273.CDS.2516 or g.23273.CDS.3349 or g.23273.CDS.5381 or g.23273.CDS.3349.
- Glycyl-L-aspartate + H2O <-> L-aspartate + Glycine in the cytoplasm. Hydrolysis of Glycyl-L-aspartate (EC 3.4.11.23), encoded by g.23273.CDS.4870 or g.23273.CDS.2772 or g.23273.CDS.4539 or g.23273.CDS.1110 or g.23273.CDS.3495 or g.23273.CDS.2516 or g.23273.CDS.3349 or g.23273.CDS.5381 or g.23273.CDS.3349.
- Glycyl-L-glutamine + H2O <-> L-glutamine + Glycine in the cytoplasm. Hydrolysis of Glycyl-L-glutamine (EC 3.4.11.23), encoded by g.23273.CDS.2772 or g.23273.CDS.4870 or g.23273.CDS.1110 or g.23273.CDS.4539 or g.23273.CDS.3495 or g.23273.CDS.2516 or g.23273.CDS.3349 or g.23273.CDS.5381 or g.23273.CDS.3349.
- Glycyl-L-glutamate + H2O <-> L-glutamate + Glycine in the cytoplasm. Hydrolysis of Glycyl-L-glutamate (EC 3.4.11.23), encoded by g.23273.CDS.4870 or g.23273.CDS.2772 or g.23273.CDS.1110 or g.23273.CDS.4539 or g.23273.CDS.3495 or g.23273.CDS.2516 or g.23273.CDS.3349 or g.23273.CDS.5381 or g.23273.CDS.3349.
- Glycylleucine + H2O <-> Glycine + L-leucine in the cytoplasm. Hydrolysis of Glycylleucine (EC 3.4.11.2), encoded by g.23273.CDS.4870 or g.23273.CDS.2772 or g.23273.CDS.4539 or g.23273.CDS.1110 or g.23273.CDS.3495 or g.23273.CDS.2516 or g.23273.CDS.3349 or g.23273.CDS.5381 or g.23273.CDS.3349.
- Glycylphenylalanine + H2O <-> Glycine + L-phenylalanine in the cytoplasm. Hydrolysis of Glycylphenylalanine (EC 3.4.11.2), encoded by g.23273.CDS.4870 or g.23273.CDS.2772 or g.23273.CDS.4539 or g.23273.CDS.1110 or g.23273.CDS.3495 or g.23273.CDS.2516 or g.23273.CDS.3349 or g.23273.CDS.5381 or g.23273.CDS.3349.
- Glycylproline + H2O <-> Glycine + L-proline in the cytoplasm. Hydrolysis of Prolylglycine (EC 3.4.13.18), encoded by g.23273.CDS.2772 or g.23273.CDS.4870 or g.23273.CDS.4539 or g.23273.CDS.1110 or g.23273.CDS.3495 or g.23273.CDS.2516 or g.23273.CDS.3349 or g.23273.CDS.5381 or g.23273.CDS.3349.
- Glycyl-L-tyrosine + H2O <-> Glycine + L-tyrosine in the cytoplasm. Hydrolysis of Glycyl-L-tyrosine (EC 3.4.11.23), encoded by g.23273.CDS.4870 or g.23273.CDS.2772 or g.23273.CDS.4539 or g.23273.CDS.1110 or g.23273.CDS.3495 or g.23273.CDS.2516 or g.23273.CDS.3349 or g.23273.CDS.5381 or g.23273.CDS.3349.
- Gly-Cys + H2O -> L-cysteine + Glycine in the cytoplasm. Gly-Cys aminopeptidase, encoded by g.23273.CDS.4870 or g.23273.CDS.2772 or g.23273.CDS.4539 or g.23273.CDS.1110 or g.23273.CDS.3495 or g.23273.CDS.2516 or g.23273.CDS.3349 or g.23273.CDS.5381 or g.23273.CDS.3349.

Genes: g.23273.CDS.4870, g.23273.CDS.2772, g.23273.CDS.4539, g.23273.CDS.1110, g.23273.CDS.3495, g.23273.CDS.2516, g.23273.CDS.3349, g.23273.CDS.5381